Path2Models BMID000000141413: Benzoxazinoid biosynthesis
Organism: Francisella tularensis subsp. tularensis TI0902
1 reaction and 1 gene.
The model assigns no subsystems; reactions are grouped by the KEGG pathway of their KEGG reaction, so a group may be only a fragment of its pathway. Arrows are two-way because the pipeline did not curate directions.

- indole + D-glyceraldehyde 3-phosphate ⇌ (1S,2R)-1-C-(indol-3-yl)glycerol 3-phosphate(2-) in the intracellular. (1S,2R)-1-C-(indol-3-yl)glycerol 3-phosphate D-glyceraldehyde-3-phosphate-lyase (EC 4.1.2.8, 4.2.1.20), encoded by FTV_1688.